Pathway: Nucleotide excision repair - Lacinutrix sp. WUR7
KEGG pathway lacw03420
Organism: Lacinutrix sp. WUR7 (Prokaryotes > Bacteria > Bacteroidota > Lacinutrix)
Derived from the reference map by orthology, which does not show that the pathway is active here.
Only part of this genome's gene assignments is listed here.
Class: Genetic Information Processing > Replication and repair

Genes:
ligA (FG167_17250): DNA ligase (NAD+) [K01972; EC 6.5.1.2]
polA (FG167_07320): DNA polymerase I [K02335; EC 2.7.7.7]
FG167_12590: AAA family ATPase [K03657; EC 5.6.2.4]
uvrA (FG167_12990): excinuclease ABC subunit A [K03701]
uvrA (FG167_15990): excinuclease ABC subunit A [K03701]
uvrB (FG167_10655): excinuclease ABC subunit B [K03702]
uvrC (FG167_04455): excinuclease ABC subunit C [K03703]
mfd (FG167_06720): transcription-repair coupling factor (superfamily II helicase) [K03723; EC 5.6.2.4]
